AGORA2 Pediococcus acidilactici D3: Alanine and aspartate metabolism
Organism: Pediococcus acidilactici D3
6 reactions and 5 genes.
Reactions are grouped by the subsystem they have in other AGORA2 strains.

1. Alanine dehydrogenase (EC 1.4.1.1) (ALAD_R)
   L-alanine + Water + Nicotinamide adenine dinucleotide <-> proton + Nicotinamide adenine dinucleotide - reduced + Ammonium + Pyruvate  (cytoplasm)
   Genes: PAD3_RS00690

2. Alanine Racemase (ALAR), EC 5.1.1.1
   L-alanine <-> D-alanine  (cytoplasm)
   Genes: PAD3_RS07150

3. D-alanine--D-alanine ligase (EC 6.3.2.4) (ALAALA)
   2 D-alanine + ATP -> ADP + D-Alanyl-D-alanine + proton + hydrogenphosphate  (cytoplasm)

4. asparagine synthetase (ASNS2), EC 6.3.1.1
   L-aspartate + ATP + Ammonium -> AMP + L-asparagine + proton + Diphosphate  (cytoplasm)
   Genes: PAD3_RS08640

5. L-Asparagine Amidohydrolase / Cyanoamino Acid Metabolism / Nitrogen Metabolism Ec:3.5.1.1 Ec:3.5.1.38 (r0127)
   L-asparagine + Water -> L-aspartate + Ammonium  (cytoplasm)
   Genes: PAD3_RS08650

6. Aspartate Transaminase (ASPTA), EC 2.6.1.1
   2-Oxoglutarate + L-aspartate <-> L-glutamate + Oxaloacetate  (cytoplasm)
   Genes: PAD3_RS02685

Genes: PAD3_RS00690, PAD3_RS07150, PAD3_RS08640, PAD3_RS02685, PAD3_RS08650